Pyrimidine synthesis in Acinetobacter nosocomialis NIPH 2119
Subsystem of AGORA2 Acinetobacter nosocomialis NIPH 2119, a genome-scale metabolic model of Acinetobacter nosocomialis NIPH 2119, version 2.01. It holds 9 reactions and 19 genes.

reaction | equation | compartment | EC | gene rule | PMID
CBPS: Carbamoyl-Phosphate Synthase (Glutamine-Hydrolysing) | 2 ATP + L-glutamine + H2O + Bicarbonate => 2 ADP + Carbamoyl phosphate + L-glutamate + 2 H+ + phosphate | cytosol | 6.3.5.5 | F984_RS04220 and F984_RS04225 | -
ASPCT: aspartate carbamoyltransferase | L-aspartate + Carbamoyl phosphate => N-Carbamoyl-L-aspartate + H+ + phosphate | cytosol | 2.1.3.2 | F984_RS12595 | -
DHORTS: Dihydroorotase | (S)-dihydroorotate + H2O <=> N-Carbamoyl-L-aspartate + H+ | cytosol | 3.5.2.3 | F984_RS13055 or F984_RS12590 | -
CTPS2: CTP Synthase (Glutamine) | ATP + L-glutamine + H2O + UTP => ADP + CTP + L-glutamate + 2 H+ + phosphate | cytosol | 6.3.4.2 | F984_RS08465 | -
DHORD2: dihydoorotic acid dehydrogenase (quinone8) | (S)-dihydroorotate + Ubiquinone-8 => Orotate + Ubiquinol-8 | cytosol | 1.3.5.2 | F984_RS06130 | -
OROTPT: Orotidine-5-phosphate pyrophosphate phosphoribosyltransferase | Orotate + 5-Phospho-alpha-D-ribose 1-diphosphate => Orotidine 5-phosphate + Diphosphate | cytosol | 2.4.2.10 | F984_RS19065 | -
OMPDC: Orotidine-5-Phosphate Decarboxylase | H+ + Orotidine 5-phosphate => CO2 + UMP | cytosol | 4.1.1.23 | F984_RS10210 | -
DHORD5: dihydroorotic acid (menaquinone-8) | (S)-dihydroorotate + Menaquinone 8 => Menaquinol 8 + Orotate | cytosol | 1.3.5.2 | F984_RS06130 | -
YUMPS: yUMP synthetase | alpha-D-Ribose 5-phosphate + uracil <=> H2O + Pseudouridine 5-phosphate | cytosol | 4.2.1.70 | (F984_RS19970 and (F984_RS05145 or F984_RS09870 or F984_RS16180)) or (unknown gene and F984_RS06930 and F984_RS14205 and (F984_RS17785 or F984_RS05220) and F984_RS14345 and F984_RS16300) | -